Cardiolipin Biosynthesis CL(18:4(6Z,9Z,12Z,15Z)/20:4(5Z,8Z,11Z,14Z)/22:5(7Z,10Z,13Z,16Z,19Z)/16:1(9Z)) (SMP0250121)

Organism: Homo sapiens
Category: Metabolite Pathway / Metabolic

Description
Cardiolipin (CL) is an important component of the inner mitochondrial membrane where it constitutes about 20% of the total lipid composition. It is essential for the optimal function of numerous enzymes that are involved in mitochondrial energy metabolism (Wikipedia). Cardiolipin biosynthesis occurs mainly in the mitochondria, but there also exists an alternative synthesis route for CDP-diacylglycerol that takes place in the endoplasmic reticulum. This second route may supplement this pathway. All membrane-localized enzymes are coloured dark green in the image. First, dihydroxyacetone phosphate (or glycerone phosphate) from glycolysis is used by the cytosolic enzyme glycerol-3-phosphate dehydrogenase [NAD(+)] to synthesize sn-glycerol 3-phosphate. Second, the mitochondrial outer membrane enzyme glycerol-3-phosphate acyltransferase esterifies an acyl-group to the sn-1 position of sn-glycerol 3-phosphate to form 1-acyl-sn-glycerol 3-phosphate (lysophosphatidic acid or LPA). Third, the enzyme 1-acyl-sn-glycerol-3-phosphate acyltransferase converts LPA into phosphatidic acid (PA or 1,2-diacyl-sn-glycerol 3-phosphate) by esterifying an acyl-group to the sn-2 position of the glycerol backbone. PA is then transferred to the inner mitochondrial membrane to continue cardiolipin synthesis. Fourth, magnesium-dependent phosphatidate cytidylyltransferase catalyzes the conversion of PA into CDP-diacylglycerol. Fifth, CDP-diacylglycerol--glycerol-3-phosphate 3-phosphatidyltransferase synthesizes phosphatidylglycerophosphate (PGP). Sixth, phosphatidylglycerophosphatase and protein-tyrosine phosphatase dephosphorylates PGP to form phosphatidylglycerol (PG). Last, cardiolipin synthase catalyzes the synthesis of cardiolipin by transferring a phosphatidyl group from a second CDP-diacylglycerol to PG. It requires a divalent metal cation cofactor.

Reactions among these elements
1. Dihydroxyacetone phosphate + NADH => Glycerol 3-phosphate + NAD; catalysed by Glycerol-3-phosphate dehydrogenase [NAD(+)], cytoplasmic (GPD1)
2. Stearidonoyl-CoA + Glycerol 3-phosphate => Coenzyme A + LysoPA(18:4(6Z,9Z,12Z,15Z)/0:0); catalysed by Glycerol-3-phosphate acyltransferase (GPAM)
3. LysoPA(18:4(6Z,9Z,12Z,15Z)/0:0) + Arachidonyl-CoA => Coenzyme A + PA(18:4(6Z,9Z,12Z,15Z)/20:4(5Z,8Z,11Z,14Z)); catalysed by 1-Acyl-sn-glycerol-3-phosphate acyltransferase epsilon

Proteins
Glycerol-3-phosphate dehydrogenase [NAD(+)], cytoplasmic (GPD1, P21695); 1-Acyl-sn-glycerol-3-phosphate acyltransferase epsilon (AGPAT5, Q9NUQ2); Phosphatidate cytidylyltransferase 2 (CDS2, O95674); CDP-diacylglycerol--glycerol-3-phosphate 3-phosphatidyltransferase, mitochondrial (PGS1, Q32NB8); Phosphatidylglycerophosphatase and protein-tyrosine phosphatase 1 (PTPMT1, Q8WUK0); Cardiolipin synthase (CRLS1, Q9UJA2); Glycerol-3-phosphate acyltransferase

Genes in the diagram
GPAM

Metabolites
Arachidonyl-CoA; CDP-DG(22:5(7Z,10Z,13Z,16Z,19Z)/16:1(9Z)); Coenzyme A; Cytidine monophosphate; Cytidine triphosphate; Dihydroxyacetone phosphate; Glycerol 3-phosphate; Hydrogen Ion; LysoPA(18:4(6Z,9Z,12Z,15Z)/0:0); NAD; NADH; PA(18:4(6Z,9Z,12Z,15Z)/20:4(5Z,8Z,11Z,14Z)); PG(16:0/16:0); Phosphate; Pyrophosphate; Stearidonoyl-CoA; Water

References
PMID 16678169, PMID 21173190, PMID 22409430, PMID 18238778, PMID 24549054, PMID 7772607, PMID 14702039, PMID 17974005